778_or_mb1_mdr_rdr_dp_mb2_lib_bz_fix (JorgeAEP/JorgeEspejel_MasterThesis): Amino acid metabolism: Valine, Leucine and Isoleucine biosynthesis
Organism: an organism or community that the file does not name
3 reactions and 3 genes.
The model file names no subsystems; reactions are grouped by the subsystem or pathway that their identifiers have in BiGG, VMH, KEGG or MetaCyc, so a group may be only a fragment of its pathway.

reaction | equation | compartment | EC | gene rule | PMID
Acetolactate synthase (step 2) | 2-(alpha-Hydroxyethyl)thiamine diphosphate + Pyruvate → (S)-2-Acetolactate + Thiamine diphosphate | cytosol | - | CMBLPF_02607 or CMBLPF_05922 | -
Ketol-acid reductoisomerase | (S)-2-Aceto-2-hydroxybutanoate → (R)-3-Hydroxy-3-methyl-2-oxopentanoate | cytosol | - | CMBLPF_02580 | -
Ketol-acid reductoisomerase, (R)-2,3-Dihydroxy-3-methylpentanoate forming | (R)-3-Hydroxy-3-methyl-2-oxopentanoate + H+ + Nicotinamide adenine dinucleotide phosphate - reduced → (R)-2,3-Dihydroxy-3-methylpentanoate + Nicotinamide adenine dinucleotide phosphate | cytosol | - | CMBLPF_02580 | -